Path2Models BMID000000141181: Geraniol degradation
Organism: Corynebacterium diphtheriae (strain ATCC 700971 / NCTC 13129 / Biotype gravis)
2 reactions and 2 genes.
The model assigns no subsystems; reactions are grouped by the KEGG pathway of their KEGG reaction, so a group may be only a fragment of its pathway. Arrows are two-way because the pipeline did not curate directions.

- H2O + (2E)-5-methylhexa-2,4-dienoyl-CoA <-> 3-hydroxy-5-methylhex-4-enoyl-CoA in the intracellular. 3-hydroxy-5-methylhex-4-enoyl-CoA hydro-lyase (EC 4.2.1.-, 4.2.1.17), encoded by DIP0789. KEGG R08093.
- H2O + cis-geranoyl-CoA(4-) <-> H(+) + CoA + geranate in the intracellular. R08097 (EC 2.8.3.-), encoded by DIP1902. KEGG R08097.